One subsystem of AGORA2 Staphylococcus aureus M0351, a genome-scale metabolic model of Staphylococcus aureus M0351, version 2.01: 4 reactions and 5 genes.

1. 8-amino-7-oxononanoate synthase, EC 2.3.1.47
   L-alanine + H+ + Pimeloyl-CoA <=> 8-Amino-7-oxononanoate + CO2 + CoA  (cytosol)

2. adenosylmethionine-8-amino-7-oxononanoate transaminase, EC 2.6.1.62
   8-Amino-7-oxononanoate + S-Adenosyl-L-methionine <=> S-Adenosyl-4-methylthio-2-oxobutanoate + 7,8-Diaminononanoate  (cytosol)
   Genes: 1158524.3.2375.peg

3. biotin-carboxyl-carrier-protein:carbon-dioxide ligase (ADP-forming)
   Holocarboxylase (biotin covalent bound to Lys residue of apoC) + ATP + Bicarbonate => ADP + Carboxybiotin-carboxyl-carrier protein + H+ + phosphate  (cytosol)
   Genes: UGW_RS11080 and UGW_RS11430 and unknown gene and UGW_RS11425

4. Biotin synthase, EC 2.8.1.6
   S-Adenosyl-L-methionine + Dethiobiotin + Sulfur => Biotin + 5-Deoxyadenosine + H+ + L-methionine  (cytosol)
   Genes: 1158524.3.2374.peg

Genes: 1158524.3.2375.peg, UGW_RS11080, UGW_RS11430, UGW_RS11425, 1158524.3.2374.peg

Subsystem: Biotin metabolism